pl2_transposed_filled_constrained (YahyaFarooqi/AntiGEM): Glycolysis / Gluconeogenesis
Organism: Bacillus subtilis subsp. subtilis str. 168
10 reactions and 14 genes.
The model file names no subsystems; reactions are grouped by the subsystem or pathway that their identifiers have in BiGG, VMH, KEGG or MetaCyc, so a group may be only a fragment of its pathway.

- D-Glycerate 2-phosphate <-> H2O + Phosphoenolpyruvate in the cytosol. Enolase (EC 4.2.1.11), encoded by eno [BSU33900]. Rhea 10166, 10165; KEGG R00658; MetaNetX MNXR97932.
- ADP + H+ + Phosphoenolpyruvate -> ATP + Pyruvate in the cytosol. Pyruvate kinase (EC 2.7.1.40), encoded by pyk [BSU29180]. Rhea 18160, 18159; KEGG R00200; MetaNetX MNXR103371.
- Coenzyme A + Nicotinamide adenine dinucleotide + Pyruvate -> Acetyl-CoA + CO2 + Nicotinamide adenine dinucleotide - reduced in the cytosol. Pyruvate dehydrogenase (EC 1.8.1.4, 1.2.1.51, 1.2.4.1, 2.3.1.12), encoded by pdhA [BSU14580] and pdhB [BSU14590] and pdhC [BSU14600] and pdhD [BSU14610]. Rhea 28043, 28045; KEGG R00209; MetaNetX MNXR102425.
- D-Glucose 6-phosphate <-> D-Fructose 6-phosphate in the cytosol. Glucose-6-phosphate isomerase (EC 5.3.1.9), encoded by pgi [BSU31350]. MetaNetX MNXR102535.
- ATP + D-Fructose 6-phosphate -> ADP + D-Fructose 1,6-bisphosphate + H+ in the cytosol. Phosphofructokinase (EC 2.7.1.11), encoded by pfkA [BSU29190]. Rhea 16111, 16109; MetaNetX MNXR102507.
- D-Fructose 1,6-bisphosphate <-> Dihydroxyacetone phosphate + Glyceraldehyde 3-phosphate in the cytosol. Fructose-bisphosphate aldolase (EC 4.1.2.13), encoded by iolJ [BSU39670] or fbaA [BSU37120]. Rhea 14729, 14732; KEGG R01068; MetaNetX MNXR99459.
- Dihydroxyacetone phosphate <-> Glyceraldehyde 3-phosphate in the cytosol. Triose-phosphate isomerase (EC 5.3.1.1), encoded by tpiA [BSU33920]. Rhea 18587, 18588; KEGG R01015; MetaNetX MNXR104918.
- Glyceraldehyde 3-phosphate + Nicotinamide adenine dinucleotide + Phosphate -> 3-Phospho-D-glyceroyl phosphate + H+ + Nicotinamide adenine dinucleotide - reduced in the cytosol. Glyceraldehyde-3-phosphate dehydrogenase (EC 1.2.1.12, 1.2.1.59), encoded by gapA [BSU33940]. Rhea 10303, 10300; KEGG R01061; MetaNetX MNXR100040.
- 3-Phospho-D-glycerate + ATP <-> 3-Phospho-D-glyceroyl phosphate + ADP in the cytosol. Phosphoglycerate kinase (EC 2.7.2.3), encoded by pgk [BSU33930]. Rhea 14801, 14804; KEGG R01512; MetaNetX MNXR102538.
- D-Glycerate 2-phosphate <-> 3-Phospho-D-glycerate in the cytosol. Phosphoglycerate mutase (EC 5.4.2.1, 5.4.2.11, 5.4.2.12), encoded by pgm [BSU33910]. Rhea 15902, 15903; KEGG R01518; MetaNetX MNXR102547.

Genes: iolJ, fbaA, gapA, eno, pgi, pyk, tpiA, pdhA, pdhB, pdhC, pdhD, pfkA, pgk, pgm